Glycine, serine and threonine metabolism in Francisella tularensis subsp. tularensis
Subsystem of 119856.8 (emmamglass/PATHGENN), a genome-scale metabolic model of Francisella tularensis subsp. tularensis. It holds 22 reactions and 27 genes.
The model file names no subsystems; reactions are grouped by the subsystem or pathway that their identifiers have in BiGG, VMH, KEGG or MetaCyc, so a group may be only a fragment of its pathway.
Gene identifiers with a prefix, such as ftd:AS84_757, appear to be sequence matches in KEGG and can belong to other species.

reaction | equation | compartment | EC | gene rule | PMID
Aspartate Kinase | ATP + L-Aspartate <=> 4-Phospho-L-aspartate + ADP | cytosol | 2.7.2.4 | ftd:AS84_757 or fty:CH70_1541 | -
Aspartate-Semialdehyde Dehydrogenase | NADPH + H+ + 4-Phospho-L-aspartate <=> L-Aspartate4-semialdehyde + NADP + Phosphate | cytosol | 1.2.1.11 | kci:CKCE_0405 or ftd:AS84_163 | -
Homoserine Dehydrogenase | NAD + L-Homoserine <=> NADH + H+ + L-Aspartate4-semialdehyde | cytosol | 1.1.1.3 | fty:CH70_1541 | -
Homoserine Dehydrogenase | NADP + L-Homoserine <=> NADPH + H+ + L-Aspartate4-semialdehyde | cytosol | 1.1.1.3 | fty:CH70_1541 | -
Phosphoglycerate Dehydrogenase | NAD + 3-Phosphoglycerate <=> 3-Phosphonooxypyruvate + NADH + H+ | cytosol | 1.1.1.95 | ftn:FTN_1249 | -
3Php Transaminase | 2-Oxoglutarate + phosphoserine <=> L-Glutamate + 3-Phosphonooxypyruvate | cytosol | 2.6.1.52 | ftd:AS84_1574 | -
ATP:L-homoserine O-phosphotransferase | L-Homoserine + ATP => ADP + H+ + O-Phospho-L-homoserine | cytosol | 2.7.1.39 | ftd:AS84_161 | -
O-Phospho-L-homoserine phospho-lyase (adding water) | O-Phospho-L-homoserine + H2O => L-Threonine + Phosphate | cytosol | 4.2.3.1, 4.2.99.2 | ftd:AS84_160 or ftn:FTN_1044 | -
L-Threonine:NAD+ oxidoreductase | NAD + L-Threonine <=> NADH + H+ + L-2-Amino-acetoacetate | cytosol | 1.1.1.103 | ftd:AS84_51 | -
Acetyl-Coa:Glycine C-Acetyltransferase | Acetyl-CoA + Glycine <=> L-2-Amino-acetoacetate + CoA | cytosol | 2.3.1.29 | ftd:AS84_50 | -
N2-acetyl-L-2,4-diaminobutanoate amidohydrolase | (2S)-2-acetamido-4-aminobutanoate + H2O <=> L-2,4-Diaminobutyrate + Acetate | cytosol | 3.5.1.-, 3.5.1.125 | thin:CRN91_04520 | -
L-O-Phosphoserine phosphohydrolase | phosphoserine + H2O => Phosphate + L-Serine | cytosol | 3.1.3.3 | ftd:AS84_1799 | -
Tryptophan Synthase | L-Serine + Indoleglycerol phosphate <=> H2O + L-Tryptophan + Glyceraldehyde3-phosphate | cytosol | 4.2.1.20 | ftd:AS84_748 or ftd:AS84_747 | -
L-Serine Hydro-Lyase (Adding Hydrogen Sulfide, L-Cysteine-Forming) | H2S + L-Serine + H+ <=> H2O + L-Cysteine | cytosol | 4.2.1.22 | ftl:FTL_1174 | -
CYSTATHIONINE-BETA-SYNTHASE-RXN | Homocysteine + L-Serine <=> (2R)-2-azaniumyl-4-{[(2R)-2-azaniumyl-2-carboxylatoethyl]sulfanyl}butanoate + H2O | cytosol | 4.2.1.22 | ftl:FTL_1174 | -
5,10-Methylenetetrahydrofolate:glycine hydroxymethyltransferase | L-Serine + Tetrahydrofolate <=> H2O + Glycine + 5-10-Methylenetetrahydrofolate | cytosol | 2.1.2.1 | fty:CH70_669 or aji:C0Z10_10315 | -
Glycine-Cleavage Complex (Lipoylprotein), Mitochondrial | Lipoylprotein + Glycine + H+ <=> S-Aminomethyldihydrolipoylprotein + CO2 | cytosol | 1.4.4.2 | fty:CH70_1556 or ftd:AS84_176 | -
S-Aminomethyldihydrolipoylprotein:(6S)-Tetrahydrofolate Aminomethyltransferase (Ammonia-Forming) | Tetrahydrofolate + S-Aminomethyldihydrolipoylprotein <=> Dihydrolipolprotein + NH3 + 5-10-Methylenetetrahydrofolate | cytosol | 2.1.2.10 | bsed:DN745_17140 or ftd:AS84_179 | -
dihydrolipoylprotein:NAD+ oxidoreductase | NAD + Dihydrolipolprotein <=> NADH + H+ + Lipoylprotein | cytosol | 1.8.1.4 | ftd:AS84_1013 or strs:SSAL8618_03795 | -
L-Serine Ammonia-Lyase | L-Serine => NH3 + Pyruvate | cytosol | 4.2.1.13, 4.3.1.17, 4.3.1.19 | ftd:AS84_1792 | -
Cdp-Diacylglycerol:L-Serine 3-Phosphatidyltransferase | L-Serine + CDP-diacylglycerol <=> CMP + H+ + ps_BS | cytosol | 2.7.8.8 | ftl:FTL_0329 | -
Creatine amidinohydrolase | Creatine + H2O => Urea + Sarcosine | cytosol | 3.5.3.3 | dva:DAD186_08130 | -

Genes: fty:CH70_1556, ftd:AS84_176, ftd:AS84_160, ftn:FTN_1044, ftd:AS84_757, fty:CH70_1541, ftd:AS84_748, ftd:AS84_747, ftl:FTL_1174, bsed:DN745_17140, ftd:AS84_179, fty:CH70_669, aji:C0Z10_10315, ftd:AS84_1013, strs:SSAL8618_03795, ftn:FTN_1249, kci:CKCE_0405, ftd:AS84_163, ftd:AS84_161, thin:CRN91_04520, ftd:AS84_1792, ftd:AS84_1799, ftd:AS84_50, ftd:AS84_51, ftl:FTL_0329, ftd:AS84_1574, dva:DAD186_08130